Lactobacillus camelliae DSM 22697 = JCM 13995 (Tjmoutinho/Lactobacillus): Reactions with no subsystem (part 2 of 2)
Organism: Lacticaseibacillus camelliae DSM 22697 = JCM 13995
252 reactions and 286 genes.

111. Phosphatidylglycerol synthase (n-C16:1) (rxn09112_c), EC 2.7.8.5
   Glycerol-3-phosphate + CDP-1,2-dihexadec-9-enoylglycerol <=> CMP + Phosphatidylglycerophosphate dihexadec-9-enoyl  (cytosol)
   Genes: 1423730_._3_._peg_._339

112. anteisopentadecanoyl-phosphatidate cytidylyltransferase (rxn10224_c), EC 2.7.7.41
   CTP + 1,2-dianteisopentadecanoyl-sn-glycerol 3-phosphate <=> PPi + H+ + CDP-1,2-dianteisopentadecanoylglycerol  (cytosol)
   Genes: 1423730_._3_._peg_._136 or 1423730_._3_._peg_._137

113. anteisopentadecanoyl-CDPdiacylglycerol:sn-glycerol-3-phosphate 3-phosphatidyltransferase (rxn10263_c), EC 2.7.8.5
   Glycerol-3-phosphate + CDP-1,2-dianteisopentadecanoylglycerol <=> CMP + Dianteisopentadecanoylphosphatidylglycerophosphate  (cytosol)
   Genes: 1423730_._3_._peg_._339

114. palmitoyl-lipoteichoic acid synthesis (n=24), unlinked, D-alanine substituted (rxn10316_c)
   24 ATP + 24 D-Alanine + Palmitoyllipoteichoic acid (n=24), linked, unsubstituted => 24 PPi + 24 AMP + 48 H+ + Palmitoyllipoteichoic acid (n=24), linked, D-alanine substituted  (cytosol)
   Genes: 1423730_._3_._peg_._66

115. isohexadecanoyl-lipoteichoic acid synthesis (n=24), unlinked, D-alanine substituted (rxn10324_c)
   24 ATP + 24 D-Alanine + Isohexadecanoyllipoteichoic acid (n=24), linked, unsubstituted => 24 PPi + 24 AMP + 48 H+ + Isohexadecanoyllipoteichoic acid (n=24), linked, D-alanine substituted  (cytosol)
   Genes: 1423730_._3_._peg_._66

116. fatty-acid--CoA ligase (hexadecenoate), peroxisomal (rxn09450_c)
   ATP + CoA + hexadecenoate => PPi + AMP + Hexadecenoyl-CoA  (cytosol)
   Genes: 1423730_._3_._peg_._892

117. Maltodextrin glucosidase (dextrin) (rxn09989_c)
   5 H2O + Dextrin => 6 D-Glucose  (cytosol)
   Genes: 1423730_._3_._peg_._1861 or 1423730_._3_._peg_._2458

118. anteisopentadecanoyl-lipoteichoic acid synthesis (n=24), linked, glucose substituted (rxn10305_c), EC 2.4.1.52
   24 UDP-glucose + Anteisopentadecanoyllipoteichoic acid (n=24), linked, unsubstituted <=> 24 UDP + Anteisopentadecanoyllipoteichoic acid (n=24), linked, glucose substituted  (cytosol)
   Genes: 1423730_._3_._peg_._2416 or 1423730_._3_._peg_._2417 or 1423730_._3_._peg_._2418 or 1423730_._3_._peg_._2419

119. UDPglucosamine 4-epimerase (rxn02737_c), EC 5.1.3.16
   UDP-glucosamine <=> UDP-galactosamine  (cytosol)
   Genes: 1423730_._3_._peg_._2768 or 1423730_._3_._peg_._693 or 1423730_._3_._peg_._694 or 1423730_._3_._peg_._695

120. Arbutin 6-phosphate glucohydrolase (rxn08025_c), EC 3.2.1.86
   H2O + Arbutin-6P <=> D-glucose-6-phosphate + Quinol  (cytosol)
   Genes: 1423730_._3_._peg_._1078 or 1423730_._3_._peg_._1079 or 1423730_._3_._peg_._1080 or 1423730_._3_._peg_._1244 or 1423730_._3_._peg_._1594 or 1423730_._3_._peg_._17 or 1423730_._3_._peg_._18 or 1423730_._3_._peg_._2062 or 1423730_._3_._peg_._2235 or 1423730_._3_._peg_._2275 or 1423730_._3_._peg_._2412 or 1423730_._3_._peg_._2424 or 1423730_._3_._peg_._2569 or 1423730_._3_._peg_._2570 or 1423730_._3_._peg_._26 or 1423730_._3_._peg_._2686 or 1423730_._3_._peg_._314 or 1423730_._3_._peg_._806 or 1423730_._3_._peg_._807 or 1423730_._3_._peg_._90 or 1423730_._3_._peg_._91

121. trehalose 6-phosphate:phosphate b-D-glucosyltransferase (rxn04020_c), EC 2.4.1.216
   Phosphate + Trehalose 6-phosphate <=> D-glucose-6-phosphate + beta-D-Glucose 1-phosphate  (cytosol)
   Genes: 1423730_._3_._peg_._497 or 1423730_._3_._peg_._498

122. 6-phospho-beta-glucosidase (rxn09992_c)
   H2O + Salicin-6P => D-glucose-6-phosphate + Saligenin  (cytosol)
   Genes: 1423730_._3_._peg_._1078 or 1423730_._3_._peg_._1079 or 1423730_._3_._peg_._1080 or 1423730_._3_._peg_._1244 or 1423730_._3_._peg_._1594 or 1423730_._3_._peg_._17 or 1423730_._3_._peg_._18 or 1423730_._3_._peg_._2062 or 1423730_._3_._peg_._2235 or 1423730_._3_._peg_._2275 or 1423730_._3_._peg_._2412 or 1423730_._3_._peg_._2424 or 1423730_._3_._peg_._2569 or 1423730_._3_._peg_._2570 or 1423730_._3_._peg_._26 or 1423730_._3_._peg_._2686 or 1423730_._3_._peg_._314 or 1423730_._3_._peg_._806 or 1423730_._3_._peg_._807 or 1423730_._3_._peg_._90 or 1423730_._3_._peg_._91

123. ATP:erythritol 4-phosphotransferase (rxn01754_c), EC 2.7.1.27
   ATP + Phycite <=> ADP + D-Erythritol 4-phosphate  (cytosol)
   Genes: 1423730_._3_._peg_._3483 or 1423730_._3_._peg_._422 or 1423730_._3_._peg_._423

124. rxn04132 (rxn04132_c)
   H2O + 5-Hydroxyisourate => CO2 + H+ + (R)-Allantoin  (cytosol)

125. L-Lactate dehydrogenase (menaquinone) (rxn08793_c), EC 1.1.2.3
   L-Lactate + Menaquinone 8 => Pyruvate + Menaquinol 8  (cytosol)
   Genes: 1423730_._3_._peg_._3343 or 1423730_._3_._peg_._3472 or 1423730_._3_._peg_._581

126. anteisopentadecanoyl-lipoteichoic acid synthesis (n=24), unlinked, D-alanine substituted (rxn10323_c)
   24 ATP + 24 D-Alanine + Anteisopentadecanoyllipoteichoic acid (n=24), linked, unsubstituted => 24 PPi + 24 AMP + 47 H+ + Anteisopentadecanoyllipoteichoic acid (n=24), linked, D-alanine substituted  (cytosol)
   Genes: 1423730_._3_._peg_._66

127. ATP:protein-L-histidine N(pi)-phosphotransferase (rxn06197_c), EC 2.7.13.1
   ATP + Protein histidine <=> ADP + H+ + Protein N-pros-phosphohistidine  (cytosol)
   Genes: 1423730_._3_._peg_._2501 or 1423730_._3_._peg_._2502 or 1423730_._3_._peg_._921

128. FACOAL140(ISO) (rxn05247_c), EC 6.2.1.3
   ATP + CoA + fa1 => PPi + AMP + fa1coa  (cytosol)
   Genes: 1423730_._3_._peg_._892

129. isotetradecanoyl-lipoteichoic acid synthesis (n=24), linked, glucose substituted (rxn10303_c), EC 2.4.1.52
   24 UDP-glucose + Isotetradecanoyllipoteichoic acid (n=24), linked, unsubstituted <=> 24 UDP + Isotetradecanoyllipoteichoic acid (n=24), linked, glucose substituted  (cytosol)
   Genes: 1423730_._3_._peg_._2416 or 1423730_._3_._peg_._2417 or 1423730_._3_._peg_._2418 or 1423730_._3_._peg_._2419

130. CDP-diacylglycerol synthetase (n-C18:1) (rxn08312_c), EC 2.7.7.41
   CTP + 1,2-dioctadec-11-enoyl-sn-glycerol 3-phosphate <=> PPi + H+ + CDP-1,2-dioctadec-11-enoylglycerol  (cytosol)
   Genes: 1423730_._3_._peg_._136 or 1423730_._3_._peg_._137

131. Phosphatidylglycerol synthase (n-C18:1) (rxn09114_c), EC 2.7.8.5
   Glycerol-3-phosphate + CDP-1,2-dioctadec-11-enoylglycerol <=> CMP + Phosphatidylglycerophosphate dioctadec-11-enoyl  (cytosol)
   Genes: 1423730_._3_._peg_._339

132. rxn06750 (rxn06750_c), EC 2.4.99.8
   CMP-N-acetylneuraminate + GM2 <=> CMP + H+ + GD2  (cytosol)
   Genes: 1423730_._3_._peg_._1563

133. malonate carboxy-lyase (biotin-independent/biotin-dependent) (rxn12206_c), EC 4.1.1.88, 4.1.1.89
   H+ + Malonate => CO2 + Acetate  (cytosol)
   Genes: (1423730_._3_._peg_._1947 or 1423730_._3_._peg_._1948) and 1423730_._3_._peg_._1945 and 1423730_._3_._peg_._1945 and 1423730_._3_._peg_._1946

134. CDP-diacylglycerol synthetase (n-C16:0) (rxn08309_c), EC 2.7.7.41
   CTP + 1,2-dihexadecanoyl-sn-glycerol 3-phosphate <=> PPi + H+ + CDP-1,2-dihexadecanoylglycerol  (cytosol)
   Genes: 1423730_._3_._peg_._136 or 1423730_._3_._peg_._137

135. Phosphatidylglycerol synthase (n-C16:0) (rxn09111_c), EC 2.7.8.5
   Glycerol-3-phosphate + CDP-1,2-dihexadecanoylglycerol <=> CMP + Phosphatidylglycerophosphate dihexadecanoyl  (cytosol)
   Genes: 1423730_._3_._peg_._339

136. PPTT (rxn03892_c), EC 2.5.1.-, 2.5.1.33
   Isopentenyldiphosphate + pendp => PPi + H+ + all-trans-Hexaprenyl diphosphate  (cytosol)
   Genes: 1423730_._3_._peg_._887 or 1423730_._3_._peg_._886

137. trans-hexaprenyltranstransferase (rxn03891_c), EC 2.5.1.-, 2.5.1.30
   Isopentenyldiphosphate + all-trans-Hexaprenyl diphosphate => PPi + H+ + all-trans-Heptaprenyl diphosphate  (cytosol)
   Genes: 1423730_._3_._peg_._886 and 1423730_._3_._peg_._887

138. rxn12008 (rxn12008_c), EC 2.5.1.-
   Isopentenyldiphosphate + all-trans-Heptaprenyl diphosphate => PPi + H+ + Farnesylfarnesylgeraniol  (cytosol)

139. [Protein]-L-serine epimerase (rxn06870_c), EC 5.1.1.16
   Protein serine <=> [Protein]-D-serine  (cytosol)
   Genes: 1423730_._3_._peg_._2592

140. FACOAL170(ISO) (rxn05252_c), EC 6.2.1.3
   ATP + CoA + fa11 => PPi + AMP + fa11coa  (cytosol)
   Genes: 1423730_._3_._peg_._892

141. isoheptadecanoyl-1-acylglycerol-3-phosphate O-acyltransferase (rxn10214_c), EC 2.3.1.51
   fa11coa + 1-isoheptadecanoyl-sn-glycerol 3-phosphate => CoA + H+ + 1,2-diisoheptadecanoyl-sn-glycerol 3-phosphate  (cytosol)

142. isoheptadecanoyl-phosphatidate cytidylyltransferase (rxn10220_c), EC 2.7.7.41
   CTP + 1,2-diisoheptadecanoyl-sn-glycerol 3-phosphate <=> PPi + H+ + CDP-1,2-diisoheptadecanoylglycerol  (cytosol)
   Genes: 1423730_._3_._peg_._136 or 1423730_._3_._peg_._137

143. isoheptadecanoyl-CDPdiacylglycerol:sn-glycerol-3-phosphate 3-phosphatidyltransferase (rxn10259_c), EC 2.7.8.5
   Glycerol-3-phosphate + CDP-1,2-diisoheptadecanoylglycerol <=> CMP + Diisoheptadecanoylphosphatidylglycerophosphate  (cytosol)
   Genes: 1423730_._3_._peg_._339

144. isoheptadecanoyl-Phosphatidylglycerophosphate phosphohydrolase (rxn10265_c), EC 3.1.3.27
   H2O + Diisoheptadecanoylphosphatidylglycerophosphate => Phosphate + H+ + Diisoheptadecanoylphosphatidylglycerol  (cytosol)

145. isoheptadecanoyl-cardiolipin synthase (rxn10337_c)
   2 Diisoheptadecanoylphosphatidylglycerol => Glycerol + Isoheptadecanoylcardiolipin (B. subtilis)  (cytosol)

146. isoheptadecanoyl-CDPdiacylglycerol-serine O-phosphatidyltransferase (rxn10226_c), EC 2.7.8.8
   L-Serine + CDP-1,2-diisoheptadecanoylglycerol => CMP + 2 H+ + Diisoheptadecanoylphosphatidylserine  (cytosol)

147. isoheptadecanoyl-phosphatidylserine decarboxylase (rxn10232_c), EC 4.1.1.65
   2 H+ + Diisoheptadecanoylphosphatidylserine => CO2 + Diisoheptadecanoylphosphatidylethanolamine  (cytosol)

148. isoheptadecanoyl-phosphatidic acid phosphatase (rxn10238_c), EC 3.1.3.4
   H2O + 1,2-diisoheptadecanoyl-sn-glycerol 3-phosphate => Phosphate + H+ + 1,2-Diisoheptadecanoyl-sn-glycerol  (cytosol)

149. isoheptadecanoyl-UDP-glucosyltransferase (monoglucosyl) (rxn10283_c)
   UDP-glucose + 1,2-Diisoheptadecanoyl-sn-glycerol => UDP + Monoglucosyl-1,2 diisoheptadecanoylglycerol  (cytosol)

150. isoheptadecanoyl-UDP-glucosyltransferase (diglucosyl) (rxn10274_c)
   UDP-glucose + Monoglucosyl-1,2 diisoheptadecanoylglycerol => UDP + Diglucosyl-1,2 diisoheptadecanoylglycerol  (cytosol)

151. isoheptadecanoyl-lipoteichoic acid synthesis (n=24), linked, unsubstituted (rxn10292_c), EC 2.7.8.12
   24 CDPglycerol + Diglucosyl-1,2 diisoheptadecanoylglycerol => 24 CMP + 24 H+ + Isoheptadecanoyllipoteichoic acid (n=24), linked, unsubstituted  (cytosol)

152. isoheptadecanoyl-lipoteichoic acid synthesis (n=24), linked, glucose substituted (rxn10301_c), EC 2.4.1.52
   24 UDP-glucose + Isoheptadecanoyllipoteichoic acid (n=24), linked, unsubstituted <=> 24 UDP + Isoheptadecanoyllipoteichoic acid (n=24), linked, glucose substituted  (cytosol)
   Genes: 1423730_._3_._peg_._2416 or 1423730_._3_._peg_._2417 or 1423730_._3_._peg_._2418 or 1423730_._3_._peg_._2419

153. isoheptadecanoyl-lipoteichoic acid synthesis (n=24), unlinked, D-alanine substituted (rxn10319_c)
   24 ATP + 24 D-Alanine + Isoheptadecanoyllipoteichoic acid (n=24), linked, unsubstituted => 24 PPi + 24 AMP + 48 H+ + Isoheptadecanoyllipoteichoic acid (n=24), linked, D-alanine substituted  (cytosol)
   Genes: 1423730_._3_._peg_._66

154. isoheptadecanoyl-lipoteichoic acid synthesis (n=24), linked, N-acetylglucosamine substituted (rxn10310_c), EC 2.7.8.-
   24 UDP-N-acetylglucosamine + Isoheptadecanoyllipoteichoic acid (n=24), linked, unsubstituted => 24 UDP + Isoheptadecanoyllipoteichoic acid (n=24), linked, N-acetyl-D-glucosamine  (cytosol)

155. isoheptadecanoyl-glycerol-3-phosphate O-acyltransferase (rxn10205_c), EC 2.3.1.15
   Glycerol-3-phosphate + fa11coa => CoA + 1-isoheptadecanoyl-sn-glycerol 3-phosphate  (cytosol)

156. CMP-N-acetylneuraminate:alpha-N-acetylneuraminyl-2,3-beta-D-galactoside alpha-2,8-N-acetylneuraminyltransferase (rxn06728_c), EC 2.4.99.8
   CMP-N-acetylneuraminate + alpha-N-Acetylneuraminyl-2,3-beta-D-galactosyl-R <=> CMP + H+ + alpha-N-Acetylneuraminyl-2,8-alpha-N-acetylneuraminyl-2,3-beta-D- galactosyl-R  (cytosol)
   Genes: 1423730_._3_._peg_._1563

157. isohexadecanoyl-lipoteichoic acid synthesis (n=24), linked, glucose substituted (rxn10306_c), EC 2.4.1.52
   24 UDP-glucose + Isohexadecanoyllipoteichoic acid (n=24), linked, unsubstituted <=> 24 UDP + Isohexadecanoyllipoteichoic acid (n=24), linked, glucose substituted  (cytosol)
   Genes: 1423730_._3_._peg_._2416 or 1423730_._3_._peg_._2417 or 1423730_._3_._peg_._2418 or 1423730_._3_._peg_._2419

158. Lysolecithin 2,3-acylmutase (rxn02391_c), EC 5.4.1.1
   3-Lysolecithin <=> 2-Lysolecithin  (cytosol)
   Genes: 1423730_._3_._peg_._378 or 1423730_._3_._peg_._380 or 1423730_._3_._peg_._935

159. FACOAL150(ISO) (rxn05249_c), EC 6.2.1.3
   ATP + CoA + fa3 => PPi + AMP + fa3coa  (cytosol)
   Genes: 1423730_._3_._peg_._892

160. isopentadecanoyl-phosphatidate cytidylyltransferase (rxn10223_c), EC 2.7.7.41
   CTP + 1,2-diisopentadecanoyl-sn-glycerol 3-phosphate <=> PPi + H+ + CDP-1,2-diisopentadecanoylglycerol  (cytosol)
   Genes: 1423730_._3_._peg_._136 or 1423730_._3_._peg_._137

161. isopentadecanoyl-CDPdiacylglycerol:sn-glycerol-3-phosphate 3-phosphatidyltransferase (rxn10262_c), EC 2.7.8.5
   Glycerol-3-phosphate + CDP-1,2-diisopentadecanoylglycerol <=> CMP + Diisopentadecanoylphosphatidylglycerophosphate  (cytosol)
   Genes: 1423730_._3_._peg_._339

162. 6-phospho-beta-D-glucosyl-(1->4)-D-glucose 6-phosphoglucohydrolase (rxn00608_c), EC 3.2.1.86
   H2O + cellobiose 6-phoshate => D-Glucose + D-glucose-6-phosphate  (cytosol)
   Genes: (1423730_._3_._peg_._1078 or 1423730_._3_._peg_._1079 or 1423730_._3_._peg_._1080 or 1423730_._3_._peg_._1244 or 1423730_._3_._peg_._1594 or 1423730_._3_._peg_._17 or 1423730_._3_._peg_._18 or 1423730_._3_._peg_._2062 or 1423730_._3_._peg_._2235 or 1423730_._3_._peg_._2275 or 1423730_._3_._peg_._2412 or 1423730_._3_._peg_._2424 or 1423730_._3_._peg_._2569 or 1423730_._3_._peg_._2570 or 1423730_._3_._peg_._26 or 1423730_._3_._peg_._2686 or 1423730_._3_._peg_._314 or 1423730_._3_._peg_._806 or 1423730_._3_._peg_._807 or 1423730_._3_._peg_._90 or 1423730_._3_._peg_._91) or (1423730_._3_._peg_._1078 or 1423730_._3_._peg_._1079 or 1423730_._3_._peg_._1080 or 1423730_._3_._peg_._1244 or 1423730_._3_._peg_._1594 or 1423730_._3_._peg_._17 or 1423730_._3_._peg_._18 or 1423730_._3_._peg_._2062 or 1423730_._3_._peg_._2235 or 1423730_._3_._peg_._2275 or 1423730_._3_._peg_._2412 or 1423730_._3_._peg_._2424 or 1423730_._3_._peg_._2569 or 1423730_._3_._peg_._2570 or 1423730_._3_._peg_._26 or 1423730_._3_._peg_._2686 or 1423730_._3_._peg_._314 or 1423730_._3_._peg_._806 or 1423730_._3_._peg_._807 or 1423730_._3_._peg_._90 or 1423730_._3_._peg_._91)

163. Undecaprenyl-diphospho-N-acetylmuramoyl-(N-acetylglucosamine)- (rxn03409_c), EC 6.3.1.2
   ATP + NH3 + Undecaprenyl-diphospho-N-acetylmuramoyl--N-acetylglucosamine-L-ala-D-glu-meso-2-6-diaminopimeloyl-D-ala-D-ala => ADP + Phosphate + H+ + Undecaprenyl-diphospho-N-acetylmuramoyl-(N-acetylglucosamine)-L-alanyl-D-glutaminyl-meso-2,6-diaminopimeloyl-D-alanyl-D-alanine  (cytosol)
   Genes: 1423730_._3_._peg_._1582

164. adenylate kinase (Inorganic triphosphate) (rxn10052_c)
   AMP + Triphosphate <=> ADP + PPi  (cytosol)
   Genes: 1423730_._3_._peg_._1821 or 1423730_._3_._peg_._1822

165. rxn04133 (rxn04133_c)
   H2O + 5-Hydroxyisourate => CO2 + H+ + Allantoin  (cytosol)

166. hydrogen peroxide reductase (thioredoxin) (rxn09296_c), EC 1.11.1.-
   H2O2 + trdrd => 2 H2O + trdox  (cytosol)
   Genes: Thioredoxin or Thioredoxin

167. CDP-diacylglycerol synthetase (n-C14:0) (rxn08307_c), EC 2.7.7.41
   CTP + 1,2-ditetradecanoyl-sn-glycerol 3-phosphate <=> PPi + H+ + CDP-1,2-ditetradecanoylglycerol  (cytosol)
   Genes: 1423730_._3_._peg_._136 or 1423730_._3_._peg_._137

168. Phosphatidylglycerol synthase (n-C14:0) (rxn09109_c), EC 2.7.8.5
   Glycerol-3-phosphate + CDP-1,2-ditetradecanoylglycerol <=> CMP + Phosphatidylglycerophosphate ditetradecanoyl  (cytosol)
   Genes: 1423730_._3_._peg_._339

169. fatty-acid--CoA ligase (octadecenoate) (rxn09448_c)
   ATP + CoA + octadecenoate => PPi + AMP + Octadecenoyl-CoA  (cytosol)
   Genes: 1423730_._3_._peg_._892

170. 2-dehydropantoate formaldehyde-lyase (3-methyl-2-oxobutanoate-forming) (rxn00905_c), EC 2.1.2.11, 4.1.2.12
   2-Dehydropantoate <=> Formaldehyde + 3-Methyl-2-oxobutanoate  (cytosol)
   Genes: 1423730_._3_._peg_._3380 or 1423730_._3_._peg_._3381

171. formaldehyde:NAD+ oxidoreductase (mycothiol-formylating) (rxn03618_c), EC 1.2.1.-, 1.2.1.66
   NAD + Formaldehyde + Mycothiol <=> NADH + H+ + S-Formylmycothiol  (cytosol)
   Genes: 1423730_._3_._peg_._769 or 1423730_._3_._peg_._770

172. rxn11584 (rxn11584_c), EC 3.1.8.1
   H2O + Aryl dialkyl phosphate <=> H+ + Phenol + Dialkyl phosphate  (cytosol)
   Genes: 1423730_._3_._peg_._3097

173. Lysophospholipase L2 (2-acylglycerophosphotidate, n-C18:0) (rxn08822_c), EC 3.1.1.5
   2 H+ + Glycerol-3-phosphate + ocdca => H2O + 2-octadecanoyl-sn-glycerol 3-phosphate  (cytosol)

174. Phospholipase A1 (phosphatidate, n-C18:0) (periplasm) (rxn09128_c), EC 3.1.1.32
   H+ + ocdca + 2-octadecanoyl-sn-glycerol 3-phosphate => H2O + 1,2-dioctadecanoyl-sn-glycerol 3-phosphate  (cytosol)

175. CDP-diacylglycerol synthetase (n-C18:0) (rxn08311_c), EC 2.7.7.41
   CTP + 1,2-dioctadecanoyl-sn-glycerol 3-phosphate <=> PPi + H+ + CDP-1,2-dioctadecanoylglycerol  (cytosol)
   Genes: 1423730_._3_._peg_._136 or 1423730_._3_._peg_._137

176. Phosphatidylglycerol synthase (n-C18:0) (rxn09113_c), EC 2.7.8.5
   Glycerol-3-phosphate + CDP-1,2-dioctadecanoylglycerol <=> CMP + Phosphatidylglycerophosphate dioctadecanoyl  (cytosol)
   Genes: 1423730_._3_._peg_._339

177. phosphatidylglycerol phosphate phosphatase (n-C18:0) (rxn09106_c), EC 3.1.3.27
   H2O + Phosphatidylglycerophosphate dioctadecanoyl => Phosphate + H+ + Phosphatidylglycerol dioctadecanoyl  (cytosol)

178. stearoyl-cardiolipin synthase (rxn10336_c)
   2 Phosphatidylglycerol dioctadecanoyl => Glycerol + Stearoylcardiolipin (B. subtilis)  (cytosol)

179. Phosphatidylserine syntase (n-C18:0) (rxn09210_c), EC 2.7.8.8
   L-Serine + CDP-1,2-dioctadecanoylglycerol => CMP + 2 H+ + phosphatidylserine dioctadecanoyl  (cytosol)

180. Phosphatidylserine decarboxylase (n-C18:0) (rxn09202_c), EC 4.1.1.65
   2 H+ + phosphatidylserine dioctadecanoyl => CO2 + phosphatidylethanolamine dioctadecanoyl  (cytosol)

181. Phosphatidate phosphatase (n-C18:0) (rxn09067_c), EC 3.1.3.4
   H2O + 1,2-dioctadecanoyl-sn-glycerol 3-phosphate => Phosphate + H+ + 1,2-Diacyl-sn-glycerol dioctadecanoyl  (cytosol)

182. stearoyl-UDP-glucosyltransferase (monoglucosyl) (rxn10282_c)
   UDP-glucose + 1,2-Diacyl-sn-glycerol dioctadecanoyl => UDP + Monoglucosyl-1,2 distearoylglycerol  (cytosol)

183. stearoyl-UDP-glucosyltransferase (diglucosyl) (rxn10273_c)
   UDP-glucose + Monoglucosyl-1,2 distearoylglycerol => UDP + Diglucosyl-1,2 distearoylglycerol  (cytosol)

184. stearoyl-lipoteichoic acid synthesis (n=24), linked, unsubstituted (rxn10291_c), EC 2.7.8.12
   24 CDPglycerol + Diglucosyl-1,2 distearoylglycerol => 24 CMP + 24 H+ + Stearoyllipoteichoic acid (n=24), linked, unsubstituted  (cytosol)

185. stearoyl-lipoteichoic acid synthesis (n=24), linked, glucose substituted (rxn10300_c), EC 2.4.1.52
   24 UDP-glucose + Stearoyllipoteichoic acid (n=24), linked, unsubstituted <=> 24 UDP + Stearoyllipoteichoic acid (n=24), linked, glucose substituted  (cytosol)
   Genes: 1423730_._3_._peg_._2416 or 1423730_._3_._peg_._2417 or 1423730_._3_._peg_._2418 or 1423730_._3_._peg_._2419

186. stearoyl-lipoteichoic acid synthesis (n=24), unlinked, D-alanine substituted (rxn10318_c)
   24 ATP + 24 D-Alanine + Stearoyllipoteichoic acid (n=24), linked, unsubstituted => 24 PPi + 24 AMP + 48 H+ + Stearoyllipoteichoic acid (n=24), linked, D-alanine substituted  (cytosol)
   Genes: 1423730_._3_._peg_._66

187. stearoyl-lipoteichoic acid synthesis (n=24), linked, N-acetylglucosamine substituted (rxn10309_c), EC 2.7.8.-
   24 UDP-N-acetylglucosamine + Stearoyllipoteichoic acid (n=24), linked, unsubstituted => 24 UDP + Stearoyllipoteichoic acid (n=24), linked, N-acetyl-D-glucosamine  (cytosol)

188. TECA4S (rxn10197_c)
   H2O + 30 UDP-glucose + 30 UDP-N-acetyl-D-galactosamine => 30 UDP + 30 H+ + 30 UMP + tcam  (cytosol)

189. 2-octaprenylphenol hydroxylase (rxn12225_c)
   O2 + 2 2-Octaprenylphenol => 2 2-Octaprenyl-6-hydroxyphenol  (cytosol)

190. 2-octaprenyl-6-methoxyphenol hydroxylase (rxn12224_c)
   O2 + 2-Octaprenyl-6-methoxyphenol => H2O + 2-Octaprenyl-6-methoxy-1,4-benzoquinone  (cytosol)

191. CDP-glycerol:poly(glycerophosphate) glycerophosphotransferase (rxn10192_c), EC 2.7.8.12
   45 CDPglycerol + N-Acetyl-beta-D-mannosaminyl-1,4-N-acetyl-D- glucosaminyldiphosphoundecaprenol => 45 CMP + 45 H+ + Prenol-45n teichoic acid  (cytosol)

192. Poly(glycerol-phosphate) alpha-glucosyltransferase (rxn10193_c), EC 2.4.1.52
   45 UDP-glucose + Prenol-45n teichoic acid <=> 45 UDP + Prenol-45n teichoic acid-glucose substituted  (cytosol)
   Genes: 1423730_._3_._peg_._2416 or 1423730_._3_._peg_._2417 or 1423730_._3_._peg_._2418 or 1423730_._3_._peg_._2419

193. D-alanine-poly(phosphoribitol) ligase (rxn10191_c), EC 6.1.1.13
   45 ATP + 45 D-Alanine + Prenol-45n teichoic acid => 45 PPi + 45 AMP + 90 H+ + Prenol-45n teichoic acid-alanine substituted  (cytosol)
   Genes: (1423730_._3_._peg_._61 or 1423730_._3_._peg_._62) and (1423730_._3_._peg_._63 or 1423730_._3_._peg_._64) and 1423730_._3_._peg_._66

194. Adenosine 3',5'-bisphosphate 3'-phosphohydrolase (rxn00137_c), EC 3.1.3.7
   H2O + Adenosine 3-5-bisphosphate => Phosphate + AMP  (cytosol)

195. Methyltransferase (rxn11944_c), EC 2.1.1.-
   S-Adenosyl-L-methionine + Tetrahydropteroyltri-L-glutamate => S-Adenosyl-homocysteine + H+ + 5-Methyltetrahydropteroyltri-L-glutamate  (cytosol)
   Genes: 1423730_._3_._peg_._2313 or 1423730_._3_._peg_._2314

196. S-adenosylmethione:2-demthylmenaquinone methyltransferase (menaquinone 7) (rxn13661_c)
   S-Adenosyl-homocysteine + H+ + Menaquinone 7 => S-Adenosyl-L-methionine + 2dmmq7  (cytosol)

197. 1,4-dihydroxy-2-naphthoate octaprenyltransferase (rxn05267_c)
   NADH + CO2 + PPi + H+ + 2dmmq7 => NAD + 1-4-Dihydroxy-2-naphthoate + all-trans-Heptaprenyl diphosphate  (cytosol)

198. glycogen synthase (ADPGlc) (rxn08615_c), EC 2.4.1.21
   ADPglucose + glycogen(n-1) <=> ADP + Glycogen  (cytosol)
   Genes: 1423730_._3_._peg_._306 or 1423730_._3_._peg_._307

199. 1,4-alpha-glucan-branching enzyme (rxn05740_c)
   Phosphate + Glycogen <=> Glucose-1-phosphate + glycogen(n-1)  (cytosol)
   Genes: 1423730_._3_._peg_._304 or 1423730_._3_._peg_._305

200. 6-methyl-trans-oct-2-enoyl-ACP:NADP+ oxidoreductase (A-specific) (rxn05366_c), EC 1.3.1.0
   NADPH + H+ + 6-methyl-trans-oct-2-enoyl-ACP => NADP + 6-methyl-octanoyl-ACP  (cytosol)

201. 6-methyl-octanoyl-ACP:malonyl-[acyl-carrier-protein] C-acyltransferase (decarboxylating) (rxn05367_c), EC 2.3.1.0
   Malonyl-acyl-carrierprotein- + 6-methyl-octanoyl-ACP => CO2 + ACP + 8-methyl-3-oxo-decanoyl-ACP  (cytosol)

202. 2-methylbutanoyl-CoA:[acyl-carrier-protein] transferase (rxn05358_c), EC 2.3.1.0
   2-Methylbutyryl-CoA + ACP => CoA + H+ + 2-methylbutyryl-ACP  (cytosol)

203. 4-methyl-3-oxo-hexanoyl-ACP:malonyl-[acyl-carrier-protein] C-acyltransferase (decarboxylating) (rxn05359_c), EC 2.3.1.0
   Malonyl-acyl-carrierprotein- + 2-methylbutyryl-ACP => CO2 + ACP + 4-methyl-3-oxo-hexanoyl-ACP  (cytosol)

204. Fatty acid biosynthesis (n-C18:0) (rxn10954_c)
   8 H2O + 16 NADP + 7 CO2 + 7 ACP + Octadecanoyl-ACP => 16 NADPH + 15 H+ + Acetoacetyl-ACP + 7 Malonyl-acyl-carrierprotein-  (cytosol)

205. 8-methyl-decanoyl-ACP:malonyl-[acyl-carrier-protein] C-acyltransferase (decarboxylating) (rxn05371_c), EC 2.3.1.0
   Malonyl-acyl-carrierprotein- + 8-methyl-decanoyl-ACP => CO2 + ACP + 10-methyl-3-oxo-dodecanoyl-ACP  (cytosol)

206. 3-methylbutanoyl-CoA:[acyl-carrier-protein] transferase (rxn05383_c), EC 2.3.1.0
   Isovaleryl-CoA + ACP => CoA + H+ + isovaleryl-ACP  (cytosol)

207. 3-methylbutanoyl-ACP:malonyl-[acyl-carrier-protein] C-acyltransferase (decarboxylating) (rxn05384_c), EC 2.3.1.0
   Malonyl-acyl-carrierprotein- + isovaleryl-ACP => CO2 + ACP + 5-methyl-3-oxo-hexanoyl-ACP  (cytosol)

208. 5-methyl-3-oxo-hexanoyl-ACP:NADP+ oxidoreductase (rxn05385_c), EC 1.1.1.0
   NADPH + H+ + 5-methyl-3-oxo-hexanoyl-ACP => NADP + 5-methyl-3-hydroxy-hexanoyl-ACP  (cytosol)

209. 5-methyl-3-hydroxy-hexanoyl-ACP hydro-lyase (rxn05386_c), EC 4.2.1.0
   5-methyl-3-hydroxy-hexanoyl-ACP => H2O + 5-methyl-trans-hex-2-enoyl-ACP  (cytosol)

210. 5-methyl-trans-hex-2-enoyl-ACP:NADP+ oxidoreductase (A-specific) (rxn05387_c), EC 1.3.1.0
   NADPH + H+ + 5-methyl-trans-hex-2-enoyl-ACP => NADP + 5-methyl-hexanoyl-ACP  (cytosol)

211. 5-methyl-hexanoyl-ACP:malonyl-[acyl-carrier-protein] C-acyltransferase (decarboxylating) (rxn05388_c), EC 2.3.1.0
   Malonyl-acyl-carrierprotein- + 5-methyl-hexanoyl-ACP => CO2 + ACP + 7-methyl-3-oxo-octanoyl-ACP  (cytosol)

212. 7-methyl-3-oxo-octanoyl-ACP:NADP+ oxidoreductase (rxn05389_c), EC 1.1.1.0
   NADPH + H+ + 7-methyl-3-oxo-octanoyl-ACP => NADP + 7-methyl-3-hydroxy-octanoyl-ACP  (cytosol)

213. 7-methyl-3-hydroxy-octanoyl-ACP hydro-lyase (rxn05390_c), EC 4.2.1.0
   7-methyl-3-hydroxy-octanoyl-ACP => H2O + 7-methyl-trans-oct-2-enoyl-ACP  (cytosol)

214. 7-methyl-trans-oct-2-enoyl-ACP:NADP+ oxidoreductase (A-specific) (rxn05391_c), EC 1.3.1.0
   NADPH + H+ + 7-methyl-trans-oct-2-enoyl-ACP => NADP + 7-methyl-octanoyl-ACP  (cytosol)

215. 7-methyl-octanoyl-ACP:malonyl-[acyl-carrier-protein] C-acyltransferase (decarboxylating) (rxn05392_c), EC 2.3.1.0
   Malonyl-acyl-carrierprotein- + 7-methyl-octanoyl-ACP => CO2 + ACP + 9-methyl-3-oxo-decanoyl-ACP  (cytosol)

216. 9-methyl-3-oxo-decanoyl-ACP:NADP+ oxidoreductase (rxn05393_c), EC 1.1.1.0
   NADPH + H+ + 9-methyl-3-oxo-decanoyl-ACP => NADP + 9-methyl-3-hydroxy-decanoyl-ACP  (cytosol)

217. 9-methyl-3-hydroxy-decanoyl-ACP hydro-lyase (rxn05394_c), EC 4.2.1.0
   9-methyl-3-hydroxy-decanoyl-ACP => H2O + 9-methyl-trans-dec-2-enoyl-ACP  (cytosol)

218. 9-methyl-trans-dec-2-enoyl-ACP:NADP+ oxidoreductase (A-specific) (rxn05395_c), EC 1.3.1.0
   NADPH + H+ + 9-methyl-trans-dec-2-enoyl-ACP => NADP + 9-methyl-decanoyl-ACP  (cytosol)

219. 9-methyl-decanoyl-ACP:malonyl-[acyl-carrier-protein] C-acyltransferase (decarboxylating) (rxn05396_c), EC 2.3.1.0
   Malonyl-acyl-carrierprotein- + 9-methyl-decanoyl-ACP => CO2 + ACP + 11-methyl-3-oxo-dodecanoyl-ACP  (cytosol)

220. 11-methyl-3-oxo-dodecanoyl-ACP:NADP+ oxidoreductase (rxn05397_c), EC 1.1.1.0
   NADPH + H+ + 11-methyl-3-oxo-dodecanoyl-ACP => NADP + 11-methyl-3-hydroxy-dodecanoyl-ACP  (cytosol)

221. 11-methyl-3-hydroxy-dodecanoyl-ACP hydro-lyase (rxn05398_c), EC 4.2.1.0
   11-methyl-3-hydroxy-dodecanoyl-ACP => H2O + 11-methyl-trans-dodec-2-enoyl-ACP  (cytosol)

222. 11-methyl-trans-dodec-2-enoyl-ACP:NADP+ oxidoreductase (A-specific) (rxn05399_c), EC 1.3.1.0
   NADPH + H+ + 11-methyl-trans-dodec-2-enoyl-ACP => NADP + 11-methyl-dodecanoyl-ACP  (cytosol)

223. 11-methyl-dodecanoyl-ACP:malonyl-[acyl-carrier-protein] C-acyltransferase (decarboxylating) (rxn05400_c), EC 2.3.1.0
   Malonyl-acyl-carrierprotein- + 11-methyl-dodecanoyl-ACP => CO2 + ACP + 13-methyl-3-oxo-tetra-decanoyl-ACP  (cytosol)

224. 13-methyl-3-oxo-tetra-decanoyl-ACP:NADP+ oxidoreductase (rxn05401_c), EC 1.1.1.0
   NADPH + H+ + 13-methyl-3-oxo-tetra-decanoyl-ACP => NADP + 13-methyl-3-hydroxy-tetra-decanoyl-ACP  (cytosol)

225. 13-methyl-3-hydroxy-tetra-decanoyl-ACP hydro-lyase (rxn05402_c), EC 4.2.1.0
   13-methyl-3-hydroxy-tetra-decanoyl-ACP => H2O + 13-methyl-trans-tetra-dec-2-enoyl-ACP  (cytosol)

226. 13-methyl-trans-tetra-dec-2-enoyl-ACP:NADP+ oxidoreductase (A-specific) (rxn05403_c), EC 1.3.1.0
   NADPH + H+ + 13-methyl-trans-tetra-dec-2-enoyl-ACP => NADP + 13-methyl-tetra-decanoyl-ACP  (cytosol)

227. 13-methyl-tetra-decanoyl-ACP:malonyl-[acyl-carrier-protein] C-acyltransferase (decarboxylating) (rxn05404_c), EC 2.3.1.0
   Malonyl-acyl-carrierprotein- + 13-methyl-tetra-decanoyl-ACP => CO2 + ACP + 15-methyl-3-oxo-hexa-decanoyl-ACP  (cytosol)

228. 15-methyl-3-oxo-hexa-decanoyl-ACP:NADP+ oxidoreductase (rxn05405_c), EC 1.1.1.0
   NADPH + H+ + 15-methyl-3-oxo-hexa-decanoyl-ACP => NADP + 15-methyl-3-hydroxy-hexa-decanoyl-ACP  (cytosol)

229. 15-methyl-3-hydroxy-hexa-decanoyl-ACP hydro-lyase (rxn05406_c), EC 4.2.1.0
   15-methyl-3-hydroxy-hexa-decanoyl-ACP => H2O + 15-methyl-trans-hexa-dec-2-enoyl-ACP  (cytosol)

230. 15-methyl-trans-hexa-dec-2-enoyl-ACP:NADP+ oxidoreductase (A-specific) (rxn05407_c), EC 1.3.1.0
   NADPH + H+ + 15-methyl-trans-hexa-dec-2-enoyl-ACP => NADP + 15-methyl-hexa-decanoyl-ACP  (cytosol)

231. 15-methyl-hexa-decanoyl-ACP:[acyl-carrier-protein] transferase (rxn05454_c), EC 2.3.1.0
   CoA + 2 H+ + 15-methyl-hexa-decanoyl-ACP => fa11coa + ACP  (cytosol)

232. 10-methyl-3-oxo-dodecanoyl-ACP:NADP+ oxidoreductase (rxn05372_c), EC 1.1.1.0
   NADPH + H+ + 10-methyl-3-oxo-dodecanoyl-ACP => NADP + 10-methyl-3-hydroxy-dodecanoyl-ACP  (cytosol)

233. 10-methyl-3-hydroxy-dodecanoyl-ACP hydro-lyase (rxn05373_c), EC 4.2.1.0
   10-methyl-3-hydroxy-dodecanoyl-ACP => H2O + 10-methyl-trans-dodec-2-enoyl-ACP  (cytosol)

234. 10-methyl-trans-dodec-2-enoyl-ACP:NADP+ oxidoreductase (A-specific) (rxn05374_c), EC 1.3.1.0
   NADPH + H+ + 10-methyl-trans-dodec-2-enoyl-ACP => NADP + 10-methyl-dodecanoyl-ACP  (cytosol)

235. 10-methyl-dodecanoyl-ACP:malonyl-[acyl-carrier-protein] C-acyltransferase (decarboxylating) (rxn05375_c), EC 2.3.1.0
   Malonyl-acyl-carrierprotein- + 10-methyl-dodecanoyl-ACP => CO2 + ACP + 12-methyl-3-oxo-tetra-decanoyl-ACP  (cytosol)

236. 12-methyl-3-oxo-tetra-decanoyl-ACP:NADP+ oxidoreductase (rxn05376_c), EC 1.1.1.0
   NADPH + H+ + 12-methyl-3-oxo-tetra-decanoyl-ACP => NADP + 12-methyl-3-hydroxy-tetra-decanoyl-ACP  (cytosol)

237. 12-methyl-3-hydroxy-tetra-decanoyl-ACP hydro-lyase (rxn05377_c), EC 4.2.1.0
   12-methyl-3-hydroxy-tetra-decanoyl-ACP => H2O + 12-methyl-trans-tetra-dec-2-enoyl-ACP  (cytosol)

238. 12-methyl-trans-tetra-dec-2-enoyl-ACP:NADP+ oxidoreductase (A-specific) (rxn05378_c), EC 1.3.1.0
   NADPH + H+ + 12-methyl-trans-tetra-dec-2-enoyl-ACP => NADP + 12-methyl-tetra-decanoyl-ACP  (cytosol)

239. 12-methyl-tetra-decanoyl-ACP:malonyl-[acyl-carrier-protein] C-acyltransferase (decarboxylating) (rxn05379_c), EC 2.3.1.0
   Malonyl-acyl-carrierprotein- + 12-methyl-tetra-decanoyl-ACP => CO2 + ACP + 14-methyl-3-oxo-hexa-decanoyl-ACP  (cytosol)

240. 14-methyl-3-oxo-hexa-decanoyl-ACP:NADP+ oxidoreductase (rxn05380_c), EC 1.1.1.0
   NADPH + H+ + 14-methyl-3-oxo-hexa-decanoyl-ACP => NADP + 14-methyl-3-hydroxy-hexa-decanoyl-ACP  (cytosol)

241. 14-methyl-3-hydroxy-hexa-decanoyl-ACP hydro-lyase (rxn05381_c), EC 4.2.1.0
   14-methyl-3-hydroxy-hexa-decanoyl-ACP => H2O + 14-methyl-trans-hexa-dec-2-enoyl-ACP  (cytosol)

242. 14-methyl-trans-hexa-dec-2-enoyl-ACP:NADP+ oxidoreductase (A-specific) (rxn05382_c), EC 1.3.1.0
   NADPH + H+ + 14-methyl-trans-hexa-dec-2-enoyl-ACP => NADP + 14-methyl-hexa-decanoyl-ACP  (cytosol)

243. 14-methyl-hexa-decanoyl-ACP:[acyl-carrier-protein] transferase (rxn05452_c), EC 2.3.1.0
   CoA + 2 H+ + 14-methyl-hexa-decanoyl-ACP => fa12coa + ACP  (cytosol)

244. 4-methyl-hexanoyl-ACP:malonyl-[acyl-carrier-protein] C-acyltransferase (decarboxylating) (rxn05363_c), EC 2.3.1.0
   Malonyl-acyl-carrierprotein- + 4-methyl-hexanoyl-ACP => CO2 + ACP + 6-methyl-3-oxo-octanoyl-ACP  (cytosol)

245. 6-methyl-3-oxo-octanoyl-ACP:NADP+ oxidoreductase (rxn05364_c), EC 1.1.1.0
   NADPH + H+ + 6-methyl-3-oxo-octanoyl-ACP => NADP + 6-methyl-3-hydroxy-octanoyl-ACP  (cytosol)

246. 6-methyl-3-hydroxy-octanoyl-ACP hydro-lyase (rxn05365_c), EC 4.2.1.0
   6-methyl-3-hydroxy-octanoyl-ACP => H2O + 6-methyl-trans-oct-2-enoyl-ACP  (cytosol)

247. 4-methyl-3-oxo-hexanoyl-ACP:NADP+ oxidoreductase (rxn05360_c), EC 1.1.1.0
   NADPH + H+ + 4-methyl-3-oxo-hexanoyl-ACP => NADP + 4-methyl-3-hydroxy-hexanoyl-ACP  (cytosol)

248. 4-methyl-3-hydroxy-hexanoyl-ACP hydro-lyase (rxn05361_c), EC 4.2.1.0
   4-methyl-3-hydroxy-hexanoyl-ACP => H2O + 4-methyl-trans-hex-2-enoyl-ACP  (cytosol)

249. 4-methyl-trans-hex-2-enoyl-ACP:NADP+ oxidoreductase (A-specific) (rxn05362_c), EC 1.3.1.0
   NADPH + H+ + 4-methyl-trans-hex-2-enoyl-ACP => NADP + 4-methyl-hexanoyl-ACP  (cytosol)

250. 8-methyl-3-oxo-decanoyl-ACP:NADP+ oxidoreductase (rxn05368_c), EC 1.1.1.0
   NADPH + H+ + 8-methyl-3-oxo-decanoyl-ACP => NADP + 8-methyl-3-hydroxy-decanoyl-ACP  (cytosol)

251. 8-methyl-3-hydroxy-decanoyl-ACP hydro-lyase (rxn05369_c), EC 4.2.1.0
   8-methyl-3-hydroxy-decanoyl-ACP => H2O + 8-methyl-trans-dec-2-enoyl-ACP  (cytosol)

252. 8-methyl-trans-dec-2-enoyl-ACP:NADP+ oxidoreductase (A-specific) (rxn05370_c), EC 1.3.1.0
   NADPH + H+ + 8-methyl-trans-dec-2-enoyl-ACP => NADP + 8-methyl-decanoyl-ACP  (cytosol)